One subsystem of GCA_900447045.1 (dienerlab/2026_strain_course), a genome-scale metabolic model of an organism or community that the file does not name: 9 reactions and 4 genes.

reaction | equation | compartment | EC | gene rule | PMID
L-Aspartate:2-oxoglutarate aminotransferase | 2-Oxoglutarate + L-Aspartate <-> L-Glutamate + Oxaloacetate | cytosol | 2.6.1.1, 2.6.1.57, 2.6.1.27 | UAWH01000005_1_579 or UAWH01000014_1_424 or UAWH01000014_1_426 or UAWH01000014_1_594 | -
L-Tryptophan:2-oxoglutarate aminotransferase | 2-Oxoglutarate + L-Tryptophan <-> L-Glutamate + Indolepyruvate | cytosol | 2.6.1.1, 2.6.1.57, 2.6.1.27 | UAWH01000005_1_579 or UAWH01000014_1_424 or UAWH01000014_1_426 or UAWH01000014_1_594 | -
L-Phenylalanine:2-oxoglutarate aminotransferase | 2-Oxoglutarate + L-Phenylalanine <-> L-Glutamate + Phenylpyruvate | cytosol | 2.6.1.1, 2.6.1.57, 2.6.1.27 | UAWH01000005_1_579 or UAWH01000014_1_424 or UAWH01000014_1_426 or UAWH01000014_1_594 | -
L-Tyrosine:2-oxoglutarate aminotransferase | 2-Oxoglutarate + L-Tyrosine <-> L-Glutamate + p-hydroxyphenylpyruvate | cytosol | 2.6.1.1, 2.6.1.57, 2.6.1.27 | UAWH01000005_1_579 or UAWH01000014_1_424 or UAWH01000014_1_426 or UAWH01000014_1_594 | -
L-Cysteine:2-oxoglutarate aminotransferase | 2-Oxoglutarate + L-Cysteine <-> L-Glutamate + Mercaptopyruvate | cytosol | 2.6.1.1, 2.6.1.57, 2.6.1.27 | UAWH01000005_1_579 or UAWH01000014_1_424 or UAWH01000014_1_426 or UAWH01000014_1_594 | -
L-Cysteate:2-oxoglutarate aminotransferase | 2-Oxoglutarate + L-Cysteate <-> L-Glutamate + 3-Sulfopyruvate | cytosol | 2.6.1.1, 2.6.1.57, 2.6.1.27 | UAWH01000005_1_579 or UAWH01000014_1_424 or UAWH01000014_1_426 or UAWH01000014_1_594 | -
3-Sulfino-L-alanine:2-oxoglutarate aminotransferase | 2-Oxoglutarate + 3-Sulfinoalanine <-> L-Glutamate + 3-Sulfinopyruvate | cytosol | 2.6.1.1, 2.6.1.57, 2.6.1.27 | UAWH01000005_1_579 or UAWH01000014_1_424 or UAWH01000014_1_426 or UAWH01000014_1_594 | -
5-Hydroxy-L-tryptophan:2-oxoglutarate aminotransferase | 2-Oxoglutarate + 5-Hydroxy-L-tryptophan <-> L-Glutamate + 5-Hydroxyindolepyruvate | cytosol | 2.6.1.1, 2.6.1.57, 2.6.1.27 | UAWH01000005_1_579 or UAWH01000014_1_424 or UAWH01000014_1_426 or UAWH01000014_1_594 | -
L-erythro-4-Hydroxyglutamate:2-oxoglutarate aminotransferase | 2-Oxoglutarate + (2S,4R)-2-amino-4-hydroxypentanedioate <-> L-Glutamate + (2R)-2-hydroxy-4-oxopentanedioate | cytosol | 2.6.1.1, 2.6.1.57, 2.6.1.27 | UAWH01000005_1_579 or UAWH01000014_1_424 or UAWH01000014_1_426 or UAWH01000014_1_594 | -

Genes: UAWH01000005_1_579, UAWH01000014_1_424, UAWH01000014_1_426, UAWH01000014_1_594

Subsystem: indole-3-acetate biosynthesis VI (bacteria)